Purine and Pyrimidine Biosynthesis in an organism or community that the file does not name
Subsystem of GCF_022845735.1 (pascalaldo/bigg_models_data), a genome-scale metabolic model of an organism or community that the file does not name. It holds 22 reactions and 30 genes.
The model file names no subsystems; reactions are grouped by the subsystem or pathway that their identifiers have in BiGG, VMH, KEGG or MetaCyc, so a group may be only a fragment of its pathway.

reaction | equation | compartment | EC | gene rule | PMID
ADSS: Adenylosuccinate synthase | L-Aspartate + GTP + IMP → N6-(1,2-Dicarboxyethyl)-AMP + GDP + 2 H+ + Phosphate | cytosol | 6.3.4.4 | CLOINNGCF_022845735_12725 | -
ADSL1r: Adenylsuccinate lyase | N6-(1,2-Dicarboxyethyl)-AMP ⇌ AMP + Fumarate | cytosol | 4.3.2.2 | CLOINNGCF_022845735_12745 | -
ADSL2r: Adenylosuccinate lyase | (S)-2-[5-Amino-1-(5-phospho-D-ribosyl)imidazole-4-carboxamido]succinate ⇌ 5-Amino-1-(5-Phospho-D-ribosyl)imidazole-4-carboxamide + Fumarate | cytosol | 4.3.2.2 | CLOINNGCF_022845735_12745 | -
AICART: Phosphoribosylaminoimidazolecarboxamide formyltransferase | 10-Formyltetrahydrofolate + 5-Amino-1-(5-Phospho-D-ribosyl)imidazole-4-carboxamide ⇌ 5-Formamido-1-(5-phospho-D-ribosyl)imidazole-4-carboxamide + 5,6,7,8-Tetrahydrofolate | cytosol | 2.1.2.3 | CLOINNGCF_022845735_00630 | -
IMPC: IMP cyclohydrolase | H2O + IMP ⇌ 5-Formamido-1-(5-phospho-D-ribosyl)imidazole-4-carboxamide | cytosol | 2.1.2.3, 3.5.4.10 | CLOINNGCF_022845735_00630 | -
GARFT: Phosphoribosylglycinamide formyltransferase | 10-Formyltetrahydrofolate + N1-(5-Phospho-D-ribosyl)glycinamide ⇌ N2-Formyl-N1-(5-phospho-D-ribosyl)glycinamide + H+ + 5,6,7,8-Tetrahydrofolate | cytosol | 2.1.2.2 | CLOINNGCF_022845735_00625 | -
PRFGS: Phosphoribosylformylglycinamidine synthase | ATP + N2-Formyl-N1-(5-phospho-D-ribosyl)glycinamide + L-Glutamine + H2O → ADP + 2-(Formamido)-N1-(5-phospho-D-ribosyl)acetamidine + L-Glutamate + 2 H+ + Phosphate | cytosol | 6.3.5.3 | CLOINNGCF_022845735_00610 | -
ASPCT: Aspartate carbamoyltransferase | L-Aspartate + Carbamoyl phosphate → N-Carbamoyl-L-aspartate + H+ + Phosphate | cytosol | 2.1.3.2 | CLOINNGCF_022845735_13765 or CLOINNGCF_022845735_14605 | -
DHORTS: Dihydroorotase | (S)-Dihydroorotate + H2O ⇌ N-Carbamoyl-L-aspartate + H+ | cytosol | 3.5.2.3 | CLOINNGCF_022845735_13765 or CLOINNGCF_022845735_14600 or CLOINNGCF_022845735_15065 | -
CTPS2: CTP synthase (glutamine) | ATP + L-Glutamine + H2O + UTP → ADP + CTP + L-Glutamate + 2 H+ + Phosphate | cytosol | 6.3.4.2 | CLOINNGCF_022845735_12740 | -
DHORD5: Dihydroorotic acid (menaquinone-8) | (S)-Dihydroorotate + Menaquinone 8 → Menaquinol 8 + Orotate | cytosol | - | CLOINNGCF_022845735_23005 | -
ORPT: Orotate phosphoribosyltransferase | Orotidine 5'-phosphate + Diphosphate ⇌ Orotate + 5-Phospho-alpha-D-ribose 1-diphosphate | cytosol | 2.4.2.10 | CLOINNGCF_022845735_14570 | -
GLUPRT: Glutamine phosphoribosyldiphosphate amidotransferase | L-Glutamine + H2O + 5-Phospho-alpha-D-ribose 1-diphosphate → L-Glutamate + Diphosphate + 5-Phospho-beta-D-ribosylamine | cytosol | 2.4.2.14 | CLOINNGCF_022845735_07460 or CLOINNGCF_022845735_11750 | -
PRAGSr: Phosphoribosylglycinamide synthase | ATP + Glycine + 5-Phospho-beta-D-ribosylamine ⇌ ADP + N1-(5-Phospho-D-ribosyl)glycinamide + H+ + Phosphate | cytosol | 6.3.4.13 | CLOINNGCF_022845735_23535 | -
GART: GAR transformylase-T | ATP + Formate + N1-(5-Phospho-D-ribosyl)glycinamide → ADP + N2-Formyl-N1-(5-phospho-D-ribosyl)glycinamide + H+ + Phosphate | cytosol | 2.1.2.- | CLOINNGCF_022845735_13765 | -
DHORDi: Dihydoorotic acid dehydrogenase  irreversible | (S)-Dihydroorotate + O2 → Hydrogen peroxide + Orotate | cytosol | 1.3.99.11 | CLOINNGCF_022845735_14580 and CLOINNGCF_022845735_14585 | -
IMPD: IMP dehydrogenase | H2O + IMP + NAD+ → H+ + NADH + Xanthosine 5'-phosphate | cytosol | 1.1.1.205 | CLOINNGCF_022845735_03465 or CLOINNGCF_022845735_10820 | -
GMPS2: GMP synthase | ATP + L-Glutamine + H2O + Xanthosine 5'-phosphate → AMP + L-Glutamate + GMP + 2 H+ + Diphosphate | cytosol | 6.3.5.2 | CLOINNGCF_022845735_07065 or CLOINNGCF_022845735_11010 | -
GK2: Guanylate kinase  GMPdATP | DATP + GMP ⇌ DADP + GDP | cytosol | 2.7.4.8 | CLOINNGCF_022845735_10385 | -
OMPDC: Orotidine-5'-phosphate decarboxylase | H+ + Orotidine 5'-phosphate → CO2 + UMP | cytosol | 4.1.1.23 | CLOINNGCF_022845735_14575 | -
PRASCSi: Phosphoribosylaminoimidazolesuccinocarboxamide synthase | 5-amino-1-(5-phospho-D-ribosyl)imidazole-4-carboxylate + L-Aspartate + ATP → (S)-2-[5-Amino-1-(5-phospho-D-ribosyl)imidazole-4-carboxamido]succinate + ADP + H+ + Phosphate | cytosol | 6.3.2.6 | CLOINNGCF_022845735_12750 | -
YUMPS: YUMP synthetase | Alpha-D-Ribose 5-phosphate + Uracil ⇌ H2O + Pseudouridine 5 phosphate | cytosol | - | CLOINNGCF_022845735_02460 or CLOINNGCF_022845735_12625 or (CLOINNGCF_022845735_04230 and CLOINNGCF_022845735_12625) or (CLOINNGCF_022845735_11305 and CLOINNGCF_022845735_12380 and CLOINNGCF_022845735_13100) | -

Genes: CLOINNGCF_022845735_12745, CLOINNGCF_022845735_12725, CLOINNGCF_022845735_00630, CLOINNGCF_022845735_13765, CLOINNGCF_022845735_14605, CLOINNGCF_022845735_12740, CLOINNGCF_022845735_23005, CLOINNGCF_022845735_14580, CLOINNGCF_022845735_14585, CLOINNGCF_022845735_14600, CLOINNGCF_022845735_15065, CLOINNGCF_022845735_00625, CLOINNGCF_022845735_10385, CLOINNGCF_022845735_07460, CLOINNGCF_022845735_11750, CLOINNGCF_022845735_07065, CLOINNGCF_022845735_11010, CLOINNGCF_022845735_03465, CLOINNGCF_022845735_10820, CLOINNGCF_022845735_14575, CLOINNGCF_022845735_14570, CLOINNGCF_022845735_23535, CLOINNGCF_022845735_12750, CLOINNGCF_022845735_00610, CLOINNGCF_022845735_02460, CLOINNGCF_022845735_12625, CLOINNGCF_022845735_04230, CLOINNGCF_022845735_11305, CLOINNGCF_022845735_12380, CLOINNGCF_022845735_13100